Pyrimidine catabolism in an organism or community that the file does not name
Subsystem of CA2 (SystemsBioinformatics/pub-data), a genome-scale metabolic model of an organism or community that the file does not name. It holds 3 reactions and 1 gene.
The model file names no subsystems; reactions are grouped by the subsystem or pathway that their identifiers have in BiGG, VMH, KEGG or MetaCyc, so a group may be only a fragment of its pathway.

1. Dihydropyrimidinase (5,6-dihydrouracil), EC 3.5.2.2
   H2O + 5,6-dihydrouracil => H+ + N-Carbamoyl-beta-alanine  (cytosol)
   Note: BioCyc: META:DIHYDROPYRIMIDINASE-RXN
BioPath Reaction: RXN01531
MetaNetX (MNX) Equation: MNXR1580
RHEA: 16121;16122;16123;16124
KEGG Reaction: R02269

2. B-ureidopropionase, EC 3.5.1.6
   H2O + 2 H+ + N-Carbamoyl-beta-alanine => Ammonium + CO2 + Beta-Alanine  (cytosol)
   Genes: BP1859
   Note: MetaNetX (MNX) Equation: MNXR81826

3. Dihydrouracil dehydrogenase (NADP), EC 1.3.1.2
   NADP+ + 5,6-dihydrouracil <=> H+ + NADPH + Uracil  (cytosol)
   Note: BioCyc: META:1.3.1.2-RXN
BioPath Reaction: RXN00652
MetaNetX (MNX) Equation: MNXR1810
RHEA: 18093;18094;18095;18096
KEGG Reaction: R00978